Path2Models BMID000000142396: Pentose and glucuronate interconversions
Organism: Mycobacterium tuberculosis UT205
4 reactions and 4 genes.
The model assigns no subsystems; reactions are grouped by the KEGG pathway of their KEGG reaction, so a group may be only a fragment of its pathway. Arrows are two-way because the pipeline did not curate directions.

- D-xylulose 5-phosphate(2-) <=> D-ribulose 5-phosphate(2-) in the intracellular. D-Ribulose-5-phosphate 3-epimerase (EC 5.1.3.1), encoded by UDA_1408.
- H(+) + D-xylulose 5-phosphate(2-) + ADP <=> ATP + D-Xylulose in the intracellular. ATP:D-xylulose 5-phosphotransferase (EC 2.7.1.17), encoded by UDA_0729.
- H(+) + diphosphate(3-) + UDP-D-glucose(2-) <=> H(+) + UTP (3-) + alpha-D-glucose 1-phosphate(2-) in the intracellular. UTP:alpha-D-glucose-1-phosphate uridylyltransferase (EC 2.7.7.9), encoded by UDA_0993.
- H2O + UDP-D-glucose(2-) + 2 NAD(+) <=> 3 H(+) + 2 NADH(2-) + UDP-alpha-D-glucuronate(3-) in the intracellular. UDP-glucose:NAD+ 6-oxidoreductase (EC 1.1.1.22), encoded by UDA_0322.